One subsystem of AGORA2 Escherichia coli TW00353, a genome-scale metabolic model of Escherichia coli TW00353, version 2.01: 15 reactions and 12 genes.

reaction | equation | compartment | EC | gene rule | PMID
4-hydroxy-tetrahydrodipicolinate synthase | L-Aspartate 4-semialdehyde + Pyruvate <=> 4-hydroxy-tetrahydrodipicolinate + H2O + H+ | cytosol | - | 1005564.3.2861.peg | -
4-hydroxy-tetrahydrodipicolinate reductase | 4-hydroxy-tetrahydrodipicolinate + H+ + NADH <=> H2O + NAD+ + 2,3,4,5-Tetrahydrodipicolinate | cytosol | - | 1005564.3.193.peg | -
tetrahydrodipicolinate succinylase | H2O + Succinyl-CoA + 2,3,4,5-Tetrahydrodipicolinate => CoA + N-Succinyl-2-L-amino-6-oxoheptanedioate | cytosol | 2.3.1.117 | 1005564.3.332.peg | -
succinyldiaminopimelate transaminase | 2-Oxoglutarate + N-Succinyl-LL-2,6-diaminoheptanedioate <=> L-glutamate + N-Succinyl-2-L-amino-6-oxoheptanedioate | cytosol | 2.6.1.17 | 1005564.3.3812_8.peg | -
5-aminopentanoate:2-oxoglutarate aminotransferase | 5-Aminopentanoate + 2-Oxoglutarate <=> L-glutamate + 5-Oxopentanoate | cytosol | 2.6.1.48 | - | -
glutarate-semialdehyde:NAD+ oxidoreductase | H2O + NAD+ + 5-Oxopentanoate <=> Glutarate + 2 H+ + NADH | cytosol | 1.2.1.20 | - | -
glutaryl-CoA synthetase | ATP + CoA + Glutarate => ADP + glutaryl-CoA(5-) + phosphate | cytosol | 6.2.1.6 | - | -
N-acetyl-L,L-diaminopimelate deacetylase | H2O + N6-Acetyl-LL-2,6-diaminoheptanedioate <=> LL-2,6-Diaminoheptanedioate + Acetate | cytosol | 3.5.1.47 | 1005564.3.4330_17.peg | -
diaminopimelate epimerase | LL-2,6-Diaminoheptanedioate <=> meso-2,6-Diaminoheptanedioate | cytosol | 5.1.1.7 | BD92_RS03240 | -
diaminopimelate decarboxylase | meso-2,6-Diaminoheptanedioate + H+ => CO2 + L-lysine | cytosol | 4.1.1.20 | 1005564.3.2561_21.peg or 1005564.3.4344_22.peg | -
Lysine 2,3-aminomutase (EC 5.4.3.2) | L-lysine <=> (3S)-3,6-Diaminohexanoate | cytosol | 5.4.3.2 | BD92_RS07635 | -
lysine decarboxylase | H+ + L-lysine => 1,5-Diaminopentane + CO2 | cytosol | 4.1.1.18 | BD92_RS01620 or BD92_RS21565 | -
Cadaverine aminotranferase | 1,5-Diaminopentane + 2-Oxoglutarate => L-glutamate + H2O + H+ + Piperideine | cytosol | - | - | -
Piperideine dehydrogenase | 2 H2O + NAD+ + Piperideine => 5-Aminopentanoate + H+ + NADH | cytosol | 1.5.1 | - | -
succinyl-diaminopimelate desuccinylase | H2O + N-Succinyl-LL-2,6-diaminoheptanedioate => LL-2,6-Diaminoheptanedioate + Succinate | cytosol | 3.5.1.18 | 1005564.3.2854.peg | -

Genes: 1005564.3.193.peg, 1005564.3.2861.peg, 1005564.3.4330_17.peg, 1005564.3.2561_21.peg, 1005564.3.4344_22.peg, BD92_RS03240, BD92_RS07635, BD92_RS01620, BD92_RS21565, 1005564.3.2854.peg, 1005564.3.3812_8.peg, 1005564.3.332.peg

Subsystem: Lysine metabolism